# Degradation of aromatic compounds - Turicibacter sp. H121
KEGG pathway tur01220
Organism: Turicibacter sp. H121 (Prokaryotes > Bacteria > other Bacillota > Turicibacter)
The steps and any description are KEGG's general ones. This genome's genes are matched to them by orthology.
Class: Pathway map

[Reactions]
* Acetaldehyde => Acetyl-CoA. Acetaldehyde + CoA + NAD+ <=> Acetyl-CoA + NADH + H+ (R00228, EC 1.2.1.10). Catalysed by acetaldehyde dehydrogenase / alcohol dehydrogenase: AT726_05085, AT726_09875.
* Phenol => 4-Hydroxybenzoate. 4-Hydroxybenzoate <=> Phenol + CO2 (R01238, EC 4.1.1.61). Catalysed by flavin prenyltransferase: AT726_04920.
* 1-Hydroxymethylnaphthalene => 1-Naphthaldehyde. 1-Hydroxymethylnaphthalene + NAD+ <=> 1-Naphthaldehyde + NADH + H+ (R06917, EC 1.1.1.1). Catalysed by acetaldehyde dehydrogenase / alcohol dehydrogenase: AT726_05085, AT726_09875.
* (2-Naphthyl)methanol => 2-Naphthaldehyde. (2-Naphthyl)methanol + NAD+ <=> 2-Naphthaldehyde + NADH + H+ (R06927, EC 1.1.1.1). Catalysed by acetaldehyde dehydrogenase / alcohol dehydrogenase: AT726_05085, AT726_09875.
